Metabolic pathways - Alkalitalea saponilacus (part 3 of 6)
KEGG pathway asx01100
Organism: Alkalitalea saponilacus (Prokaryotes > Bacteria > Bacteroidota > Alkalitalea)
Genes are placed on KEGG's reference pathway by orthology. The organism may not use every step.
Only part of this genome's gene assignments is listed here.

Cysteine biosynthesis, serine => cysteine (module M00021, complete in this genome)
Step 1: L-Serine <=> O-Acetyl-L-serine. L-Serine + Acetyl-CoA <=> O-Acetyl-L-serine + CoA (R00586, EC 2.3.1.30). Catalysed by serine O-acetyltransferase: CDL62_17425.
Step 2: O-Acetyl-L-serine + Hydrogen sulfide <=> L-Cysteine. O-Acetyl-L-serine + Hydrogen sulfide <=> L-Cysteine + Acetate (R00897, EC 2.5.1.47). Catalysed by cysteine synthase: cysK (CDL62_02830).

Phosphate acetyltransferase-acetate kinase pathway, acetyl-CoA => acetate (module M00579, complete in this genome)
Step 1: Acetyl-CoA <=> Acetyl phosphate. Acetyl-CoA + Orthophosphate <=> CoA + Acetyl phosphate (R00230, EC 2.3.1.8). Catalysed by phosphate acetyltransferase: CDL62_16325.
Step 2: Acetyl phosphate <=> Acetate. ATP + Acetate <=> ADP + Acetyl phosphate (R00315, EC 2.7.2.1). Catalysed by acetate kinase: CDL62_16315.

GDP-L-Fuc biosynthesis, GDP-Man => GDP-L-Fuc (module M01016, complete in this genome)
Step 1: GDP-mannose <=> GDP-4-dehydro-6-deoxy-D-mannose. GDP-mannose <=> GDP-4-dehydro-6-deoxy-D-mannose + H2O (R00888, EC 4.2.1.47). Catalysed by GDPmannose 4,6-dehydratase: gmd (CDL62_17245).
Step 2: GDP-4-dehydro-6-deoxy-D-mannose <=> GDP-L-fucose. GDP-L-fucose + NADP+ <=> GDP-4-dehydro-6-deoxy-D-mannose + NADPH + H+ (R05692, EC 1.1.1.271). Catalysed by GDP-L-fucose synthase: CDL62_17240.

UDP-ManNAcA biosynthesis, UDP-GlcNAc => UDP-ManNAcA (module M01014, complete in this genome)
Step 1: UDP-N-acetyl-alpha-D-glucosamine <=> UDP-N-acetyl-D-mannosamine (R00420, EC 5.1.3.14). Catalysed by UDP-N-acetylglucosamine 2-epimerase (non-hydrolysing): CDL62_09825, CDL62_09910.
Step 2: UDP-N-acetyl-D-mannosamine <=> UDP-N-acetyl-D-mannosaminouronate. UDP-N-acetyl-D-mannosamine + 2 NAD+ + H2O <=> UDP-N-acetyl-D-mannosaminouronate + 2 NADH + 2 H+ (R03317, EC 1.1.1.336). Catalysed by UDP-N-acetyl-D-mannosaminuronic acid dehydrogenase: CDL62_09835.

GDP-L-Fuc biosynthesis, L-Fuc => GDP-L-Fuc (module M01001, complete in this genome)
Step 1: L-Fucose <=> L-Fucose 1-phosphate. ATP + L-Fucose <=> ADP + L-Fucose 1-phosphate (R03161, EC 2.7.1.52). Catalysed by fucokinase / fucose-1-phosphate guanylyltransferase: fkp (CDL62_10010).
Step 2: L-Fucose 1-phosphate <=> GDP-L-fucose. GTP + L-Fucose 1-phosphate <=> Diphosphate + GDP-L-fucose (R01951, EC 2.7.7.30). Catalysed by fucokinase / fucose-1-phosphate guanylyltransferase: fkp.

Reductive citrate cycle (Arnon-Buchanan cycle) (module M00173, partly present)
Step 1: Acetyl-CoA <=> Pyruvate. Reaction R01196 (CDL62_01475, CDL62_04920, CDL62_01470, CDL62_04925, nifJ), as in the alternative to steps 1-3 of module M00307. Alternatively: Reaction R10866 (nifJ), as in the alternative to steps 1-3 of module M00307.
Step 2: Pyruvate <=> Phosphoenolpyruvate. ATP + Pyruvate + Orthophosphate <=> AMP + Phosphoenolpyruvate + Diphosphate (R00206, EC 2.7.9.1). Catalysed by pyruvate, orthophosphate dikinase: CDL62_03790.
Step 3: Phosphoenolpyruvate <=> Oxaloacetate. Orthophosphate + Oxaloacetate <=> H2O + Phosphoenolpyruvate + CO2 (R00345, EC 4.1.1.31). Catalysed by phosphoenolpyruvate carboxylase: CDL62_12940.
  Alternative to steps 2-3: Pyruvate <=> Oxaloacetate. ATP + Pyruvate + HCO3- <=> ADP + Orthophosphate + Oxaloacetate (R00344, EC 6.4.1.1). Catalysed by pyruvate carboxylase subunit B: CDL62_18410.
Step 4: Oxaloacetate <=> (S)-Malate. Reaction R00342 (mdh), as in step 10 of module M00009.
Step 5: (S)-Malate <=> Fumarate. Reaction R01082 (CDL62_15820, fumC), as in step 9 of module M00009.
Step 6: Fumarate <=> Succinate. Reaction R02164 (sdhA, CDL62_09125, CDL62_09135), as in step 8 of module M00009.
Step 7: Succinate <=> Succinyl-CoA. Reaction R00405 (CDL62_16250, CDL62_02350), as in step 7 of module M00009.
Step 8: Succinyl-CoA <=> 2-Oxoglutarate. Reaction R01197 (CDL62_01475, CDL62_04920, CDL62_01470, CDL62_04925, CDL62_01480, CDL62_01465), as in the alternative to steps 4-5 of module M00009.
Step 9: 2-Oxoglutarate <=> Isocitrate. Reaction R00267 (icd, CDL62_16630), as in step 3 of module M00009.
Step 10: Isocitrate <=> cis-Aconitate. Reaction R01900 (CDL62_03160), as in step 2 of module M00009.
Step 11: cis-Aconitate <=> Citrate. Reaction R01325 (CDL62_03160), as in step 2 of module M00009.
Step 12: Citrate <=> (3S)-Citryl-CoA. Reaction R01322.
Step 13: (3S)-Citryl-CoA <=> Oxaloacetate + Acetyl-CoA. Reaction R00354.

Pentose phosphate pathway (Pentose phosphate cycle) (module M00004, partly present)
Step 1: beta-D-Glucose 6-phosphate <=> D-Glucono-1,5-lactone 6-phosphate. Reaction R02736 (zwf), as in step 1 of module M00006. Alternatively: Reaction R10907 (zwf), as in step 1 of module M00006.
Step 2: D-Glucono-1,5-lactone 6-phosphate <=> 6-Phospho-D-gluconate. Reaction R02035 (pgl), as in step 2 of module M00006.
Step 3: 6-Phospho-D-gluconate <=> D-Ribulose 5-phosphate. Reaction R01528 (CDL62_01240), as in step 3 of module M00006. Alternatively: Reaction R10221 (CDL62_01240), as in step 3 of module M00006.
Step 4: D-Ribulose 5-phosphate <=> D-Xylulose 5-phosphate (R01529, EC 5.1.3.1). Catalysed by ribulose-phosphate 3-epimerase: CDL62_03815.
Step 5: From the product of step 3: D-Ribulose 5-phosphate <=> D-Ribose 5-phosphate. D-Ribose 5-phosphate <=> D-Ribulose 5-phosphate (R01056, EC 5.3.1.6). Catalysed by ribose 5-phosphate isomerase B: rpiB (CDL62_07830).
Step 6: D-Ribose 5-phosphate + D-Xylulose 5-phosphate <=> Sedoheptulose 7-phosphate + D-Glyceraldehyde 3-phosphate. Sedoheptulose 7-phosphate + D-Glyceraldehyde 3-phosphate <=> D-Ribose 5-phosphate + D-Xylulose 5-phosphate (R01641, EC 2.2.1.1). Catalysed by transketolase: CDL62_07215.
Step 7: Sedoheptulose 7-phosphate + D-Glyceraldehyde 3-phosphate <=> D-Erythrose 4-phosphate + D-Fructose 6-phosphate. Reaction R08575.
Step 8: D-Erythrose 4-phosphate + D-Xylulose 5-phosphate <=> D-Fructose 6-phosphate + D-Glyceraldehyde 3-phosphate. D-Fructose 6-phosphate + D-Glyceraldehyde 3-phosphate <=> D-Erythrose 4-phosphate + D-Xylulose 5-phosphate (R01067, EC 2.2.1.1). Catalysed by transketolase: CDL62_07215.
Step 9: D-Fructose 6-phosphate <=> alpha-D-Glucose 6-phosphate. Reaction R13199 (CDL62_06960), as in step 2 of module M00001.
Step 10: alpha-D-Glucose 6-phosphate <=> beta-D-Glucose 6-phosphate (R02739, EC 5.1.3.15, 5.3.1.9). Catalysed by glucose-6-phosphate 1-epimerase: CDL62_10935; glucose-6-phosphate isomerase: CDL62_06960.

Tetrahydrofolate biosynthesis, GTP => THF (module M00126, partly present)
Step 1: GTP <=> Formamidopyrimidine nucleoside triphosphate. Reaction R00428 (folE), as in step 1 of module M00988.
Step 2: Formamidopyrimidine nucleoside triphosphate <=> 2,5-Diaminopyrimidine nucleoside triphosphate. Reaction R05046 (folE), as in step 2 of module M00988.
Step 3: 2,5-Diaminopyrimidine nucleoside triphosphate <=> 2,5-Diamino-6-(5'-triphosphoryl-3',4'-trihydroxy-2'-oxopentyl)-amino-4-oxopyrimidine. Reaction R05048 (folE), as in step 3 of module M00988.
Step 4: 2,5-Diamino-6-(5'-triphosphoryl-3',4'-trihydroxy-2'-oxopentyl)-amino-4-oxopyrimidine <=> 7,8-Dihydroneopterin 3'-triphosphate. Reaction R04639 (folE), as in step 4 of module M00988.
Step 5: 7,8-Dihydroneopterin 3'-triphosphate <=> Dihydroneopterin phosphate. Reaction R04638.
Step 6: Dihydroneopterin phosphate <=> 7,8-Dihydroneopterin. Reaction R04621.
  Alternative to steps 5-6: 7,8-Dihydroneopterin 3'-triphosphate <=> 7,8-Dihydroneopterin. 7,8-Dihydroneopterin 3'-triphosphate + 3 H2O <=> 7,8-Dihydroneopterin + 3 Orthophosphate (R04620, EC 3.1.3.1). Catalysed by alkaline phosphatase: CDL62_03045.
Step 7: 7,8-Dihydroneopterin <=> 6-(Hydroxymethyl)-7,8-dihydropterin. 7,8-Dihydroneopterin <=> Glycolaldehyde + 6-(Hydroxymethyl)-7,8-dihydropterin (R03504, EC 4.1.2.25). Catalysed by 7,8-dihydroneopterin aldolase/epimerase/oxygenase: folB (CDL62_10150).
Step 8: 6-(Hydroxymethyl)-7,8-dihydropterin <=> 6-Hydroxymethyl-7,8-dihydropterin diphosphate. ATP + 6-(Hydroxymethyl)-7,8-dihydropterin <=> AMP + 6-Hydroxymethyl-7,8-dihydropterin diphosphate (R03503, EC 2.7.6.3). Catalysed by 2-amino-4-hydroxy-6-hydroxymethyldihydropteridine diphosphokinase: folK (CDL62_00785), folK (CDL62_09335).
Step 9: From the product of step 7: 6-(Hydroxymethyl)-7,8-dihydropterin <=> Dihydropteroate. 6-(Hydroxymethyl)-7,8-dihydropterin + 4-Aminobenzoate <=> Dihydropteroate + H2O (R03066, EC 2.5.1.15). Catalysed by dihydropteroate synthase: folP (CDL62_17565).
Step 10: From the product of step 8: 6-Hydroxymethyl-7,8-dihydropterin diphosphate <=> Dihydropteroate. 6-Hydroxymethyl-7,8-dihydropterin diphosphate + 4-Aminobenzoate <=> Diphosphate + Dihydropteroate (R03067, EC 2.5.1.15). Catalysed by dihydropteroate synthase: folP.
Step 11: Dihydropteroate <=> Dihydrofolate. ATP + Dihydropteroate + L-Glutamate <=> ADP + Orthophosphate + Dihydrofolate (R02237, EC 6.3.2.12, 6.3.2.17). Catalysed by dihydrofolate synthase / folylpolyglutamate synthase: CDL62_11225.
Step 12: Dihydrofolate <=> Tetrahydrofolate. Reaction R00936 or R00939.

KDO2-lipid A biosynthesis, Raetz pathway, LpxL-LpxM type (module M00060, partly present)
Step 1: UDP-N-acetyl-alpha-D-glucosamine <=> UDP-3-O-(3-hydroxytetradecanoyl)-N-acetylglucosamine. (3R)-3-Hydroxytetradecanoyl-[acyl-carrier protein] + UDP-N-acetyl-alpha-D-glucosamine <=> Acyl-carrier protein + UDP-3-O-(3-hydroxytetradecanoyl)-N-acetylglucosamine (R04567, EC 2.3.1.129). Catalysed by UDP-N-acetylglucosamine acyltransferase: CDL62_05485, CDL62_10335.
Step 2: UDP-3-O-(3-hydroxytetradecanoyl)-N-acetylglucosamine <=> UDP-3-O-(3-hydroxytetradecanoyl)-D-glucosamine. UDP-3-O-(3-hydroxytetradecanoyl)-N-acetylglucosamine + H2O <=> UDP-3-O-(3-hydroxytetradecanoyl)-D-glucosamine + Acetate (R04587, EC 3.5.1.108). Catalysed by UDP-3-O-[3-hydroxymyristoyl] N-acetylglucosamine deacetylase / 3-hydroxyacyl-[acyl-carrier-protein] dehydratase: CDL62_10330.
Step 3: UDP-3-O-(3-hydroxytetradecanoyl)-D-glucosamine <=> UDP-2,3-bis(3-hydroxytetradecanoyl)glucosamine. UDP-3-O-(3-hydroxytetradecanoyl)-D-glucosamine + (3R)-3-Hydroxytetradecanoyl-[acyl-carrier protein] <=> UDP-2,3-bis(3-hydroxytetradecanoyl)glucosamine + Acyl-carrier protein (R04550, EC 2.3.1.191). Catalysed by UDP-3-O-[3-hydroxymyristoyl] glucosamine N-acyltransferase: lpxD (CDL62_10325).
Step 4: UDP-2,3-bis(3-hydroxytetradecanoyl)glucosamine <=> Lipid X. UDP-2,3-bis(3-hydroxytetradecanoyl)glucosamine + H2O <=> UMP + Lipid X (R04549, EC 3.6.1.54). Catalysed by UDP-2,3-diacylglucosamine hydrolase: CDL62_07330.
Step 5: UDP-2,3-bis(3-hydroxytetradecanoyl)glucosamine + Lipid X <=> Lipid A disaccharide. UDP-2,3-bis(3-hydroxytetradecanoyl)glucosamine + Lipid X <=> UDP + Lipid A disaccharide (R04606, EC 2.4.1.182). Catalysed by lipid-A-disaccharide synthase: CDL62_01560.
Step 6: Lipid A disaccharide <=> 2,3,2'3'-Tetrakis(3-hydroxytetradecanoyl)-D-glucosaminyl-1,6-beta-D-glucosamine 1,4'-bisphosphate. ATP + Lipid A disaccharide <=> ADP + 2,3,2'3'-Tetrakis(3-hydroxytetradecanoyl)-D-glucosaminyl-1,6-beta-D-glucosamine 1,4'-bisphosphate (R04657, EC 2.7.1.130). Catalysed by tetraacyldisaccharide 4'-kinase: lpxK (CDL62_09345).
Step 7: 2,3,2'3'-Tetrakis(3-hydroxytetradecanoyl)-D-glucosaminyl-1,6-beta-D-glucosamine 1,4'-bisphosphate <=> 3-Deoxy-D-manno-octulosonyl-lipid IV(A). 2,3,2'3'-Tetrakis(3-hydroxytetradecanoyl)-D-glucosaminyl-1,6-beta-D-glucosamine 1,4'-bisphosphate + CMP-3-deoxy-D-manno-octulosonate <=> 3-Deoxy-D-manno-octulosonyl-lipid IV(A) + CMP (R04658, EC 2.4.99.12). Catalysed by 3-deoxy-D-manno-octulosonic-acid transferase: CDL62_10015.
Step 8: 3-Deoxy-D-manno-octulosonyl-lipid IV(A) <=> KDO2-lipid IVA. 3-Deoxy-D-manno-octulosonyl-lipid IV(A) + CMP-3-deoxy-D-manno-octulosonate <=> KDO2-lipid IVA + CMP (R05074, EC 2.4.99.13). Catalysed by 3-deoxy-D-manno-octulosonic-acid transferase: CDL62_10015.
Step 9: KDO2-lipid IVA <=> Lauroyl-KDO2-lipid IV(A). Dodecanoyl-[acyl-carrier protein] + KDO2-lipid IVA <=> Lauroyl-KDO2-lipid IV(A) + Acyl-carrier protein (R05146, EC 2.3.1.241). Catalysed by Kdo2-lipid IVA lauroyltransferase/acyltransferase: CDL62_11240.
Step 10: Lauroyl-KDO2-lipid IV(A) <=> KDO2-lipid A. Reaction R05075.

Lysine biosynthesis, succinyl-DAP pathway, aspartate => lysine (module M00016, partly present)
Step 1: L-Aspartate <=> 4-Phospho-L-aspartate. Reaction R00480 (CDL62_04115, CDL62_05235, CDL62_01900), as in step 1 of module M00527.
Step 2: 4-Phospho-L-aspartate <=> L-Aspartate 4-semialdehyde. Reaction R02291 (CDL62_09365), as in step 2 of module M00527.
Step 3: L-Aspartate 4-semialdehyde <=> (2S,4S)-4-Hydroxy-2,3,4,5-tetrahydrodipicolinate. Reaction R10147 (CDL62_03500), as in step 3 of module M00527.
Step 4: (2S,4S)-4-Hydroxy-2,3,4,5-tetrahydrodipicolinate <=> 2,3,4,5-Tetrahydrodipicolinate. Reaction R04198 (dapB), as in step 4 of module M00527. Alternatively: Reaction R04199 (dapB), as in step 4 of module M00527.
Step 5: 2,3,4,5-Tetrahydrodipicolinate <=> N-Succinyl-2-L-amino-6-oxoheptanedioate. Succinyl-CoA + 2,3,4,5-Tetrahydrodipicolinate + H2O <=> CoA + N-Succinyl-2-L-amino-6-oxoheptanedioate (R04365, EC 2.3.1.117). Catalysed by 2,3,4,5-tetrahydropyridine-2,6-dicarboxylate N-succinyltransferase: CDL62_07445.
Step 6: N-Succinyl-2-L-amino-6-oxoheptanedioate <=> N-Succinyl-LL-2,6-diaminoheptanedioate. N-Succinyl-LL-2,6-diaminoheptanedioate + 2-Oxoglutarate <=> N-Succinyl-2-L-amino-6-oxoheptanedioate + L-Glutamate (R04475, EC 2.6.1.17). Catalysed by acetylornithine/N-succinyldiaminopimelate aminotransferase: CDL62_05610.
Step 7: N-Succinyl-LL-2,6-diaminoheptanedioate <=> LL-2,6-Diaminoheptanedioate. Reaction R02734.
Step 8: LL-2,6-Diaminoheptanedioate <=> meso-2,6-Diaminoheptanedioate. Reaction R02735 (CDL62_14185), as in step 6 of module M00527.
Step 9: meso-2,6-Diaminoheptanedioate <=> L-Lysine. Reaction R00451 (lysA), as in step 7 of module M00527.

Riboflavin biosynthesis, plants and bacteria, GTP => riboflavin/FMN/FAD (module M00125, partly present)
Step 1: GTP <=> 2,5-Diamino-6-(5-phospho-D-ribosylamino)pyrimidin-4(3H)-one. GTP + 4 H2O <=> Formate + 2,5-Diamino-6-(5-phospho-D-ribosylamino)pyrimidin-4(3H)-one + 2 Orthophosphate (R00425, EC 3.5.4.25). Catalysed by 3,4-dihydroxy 2-butanone 4-phosphate synthase / GTP cyclohydrolase II: CDL62_02805.
Step 2: 2,5-Diamino-6-(5-phospho-D-ribosylamino)pyrimidin-4(3H)-one <=> 5-Amino-6-(5'-phosphoribosylamino)uracil. 2,5-Diamino-6-(5-phospho-D-ribosylamino)pyrimidin-4(3H)-one + H2O <=> 5-Amino-6-(5'-phosphoribosylamino)uracil + Ammonia (R03459, EC 3.5.4.26). Catalysed by diaminohydroxyphosphoribosylaminopyrimidine deaminase / 5-amino-6-(5-phosphoribosylamino)uracil reductase: ribD (CDL62_05900).
Step 3: 5-Amino-6-(5'-phosphoribosylamino)uracil <=> 5-Amino-6-(5'-phospho-D-ribitylamino)uracil. 5-Amino-6-(5'-phospho-D-ribitylamino)uracil + NADP+ <=> 5-Amino-6-(5'-phosphoribosylamino)uracil + NADPH + H+ (R03458, EC 1.1.1.193). Catalysed by diaminohydroxyphosphoribosylaminopyrimidine deaminase / 5-amino-6-(5-phosphoribosylamino)uracil reductase: ribD.
Step 4: 5-Amino-6-(5'-phospho-D-ribitylamino)uracil <=> 5-Amino-6-(1-D-ribitylamino)uracil. Reaction R07280.
Step 5: New starting compound: D-Ribulose 5-phosphate <=> L-3,4-Dihydroxybutan-2-one 4-phosphate. D-Ribulose 5-phosphate <=> L-3,4-Dihydroxybutan-2-one 4-phosphate + Formate (R07281, EC 4.1.99.12). Catalysed by 3,4-dihydroxy 2-butanone 4-phosphate synthase / GTP cyclohydrolase II: CDL62_02805.
Step 6: 5-Amino-6-(1-D-ribitylamino)uracil + L-3,4-Dihydroxybutan-2-one 4-phosphate <=> 6,7-Dimethyl-8-(D-ribityl)lumazine. 5-Amino-6-(1-D-ribitylamino)uracil + L-3,4-Dihydroxybutan-2-one 4-phosphate <=> 6,7-Dimethyl-8-(D-ribityl)lumazine + 2 H2O + Orthophosphate (R04457, EC 2.5.1.78). Catalysed by 6,7-dimethyl-8-ribityllumazine synthase: CDL62_16375.
Step 7: 6,7-Dimethyl-8-(D-ribityl)lumazine <=> Riboflavin. 2 6,7-Dimethyl-8-(D-ribityl)lumazine <=> Riboflavin + 5-Amino-6-(1-D-ribitylamino)uracil (R00066, EC 2.5.1.9). Catalysed by riboflavin synthase: CDL62_09390.
Step 8: Riboflavin <=> FMN. ATP + Riboflavin <=> ADP + FMN (R00549, EC 2.7.1.26). Catalysed by riboflavin kinase / FMN adenylyltransferase: ribF (CDL62_06535).
Step 9: FMN <=> FAD. ATP + FMN <=> Diphosphate + FAD (R00161, EC 2.7.7.2). Catalysed by riboflavin kinase / FMN adenylyltransferase: ribF.

Deoxyribonucleotide biosynthesis, ADP/GDP/CDP/UDP => dATP/dGTP/dCTP/dUTP (module M00053, partly present)
Step 1: ADP <=> dADP. dADP + Thioredoxin disulfide + H2O <=> Thioredoxin + ADP (R02017, EC 1.17.4.1). Catalysed by ribonucleoside-diphosphate reductase alpha chain: CDL62_09785.
Step 2: dADP <=> dATP. ATP + dADP <=> ADP + dATP (R01137, EC 2.7.4.6). Catalysed by nucleoside-diphosphate kinase: CDL62_16395.
Step 3: New starting compound: GDP <=> dGDP. dGDP + Thioredoxin disulfide + H2O <=> GDP + Thioredoxin (R02019, EC 1.17.4.1). Catalysed by ribonucleoside-diphosphate reductase alpha chain: CDL62_09785.
Step 4: dGDP <=> dGTP. ATP + dGDP <=> ADP + dGTP (R01857, EC 2.7.4.6). Catalysed by nucleoside-diphosphate kinase: CDL62_16395.
Step 5: New starting compound: CDP <=> dCDP. dCDP + Thioredoxin disulfide + H2O <=> Thioredoxin + CDP (R02024, EC 1.17.4.1). Catalysed by ribonucleoside-diphosphate reductase alpha chain: CDL62_09785.
Step 6: dCDP <=> dCTP. ATP + dCDP <=> ADP + dCTP (R02326, EC 2.7.4.6). Catalysed by nucleoside-diphosphate kinase: CDL62_16395.
Step 7: New starting compound: UDP <=> dUDP. dUDP + Thioredoxin disulfide + H2O <=> Thioredoxin + UDP (R02018, EC 1.17.4.1). Catalysed by ribonucleoside-diphosphate reductase alpha chain: CDL62_09785.
Step 8: dUDP <=> dUTP. ATP + dUDP <=> ADP + dUTP (R02331, EC 2.7.4.6). Catalysed by nucleoside-diphosphate kinase: CDL62_16395.

Heme biosynthesis, bacteria, glutamyl-tRNA => coproporphyrin III => heme (module M00926, partly present)
Step 1: L-Glutamyl-tRNA(Glu) <=> (S)-4-Amino-5-oxopentanoate. Reaction R04109 (CDL62_00280), as in step 2 of module M00121.
Step 2: (S)-4-Amino-5-oxopentanoate <=> 5-Aminolevulinate. Reaction R02272 (hemL), as in step 3 of module M00121.
Step 3: 5-Aminolevulinate <=> Porphobilinogen. Reaction R00036 (CDL62_00265), as in step 4 of module M00121.
Step 4: Porphobilinogen <=> Hydroxymethylbilane. Reaction R00084 (CDL62_00275), as in step 5 of module M00121.
Step 5: Hydroxymethylbilane <=> Uroporphyrinogen III. Reaction R03165 (CDL62_00270, CDL62_08190, cobA), as in step 6 of module M00121.
Step 6: Uroporphyrinogen III <=> Coproporphyrinogen III. Reaction R03197 (CDL62_00255, CDL62_18430), as in step 7 of module M00121.
Step 7: Coproporphyrinogen III <=> Coproporphyrin III. Coproporphyrinogen III + 3 Oxygen <=> Coproporphyrin III + 3 Hydrogen peroxide (R04178, EC 1.3.3.15). Catalysed by protoporphyrinogen/coproporphyrinogen III oxidase: hemG.
Step 8: Coproporphyrin III <=> Fe-coproporphyrin III. Fe-coproporphyrin III + 2 H+ <=> Coproporphyrin III + Fe2+ (R11329, EC 4.99.1.9). Catalysed by protoporphyrin/coproporphyrin ferrochelatase: CDL62_01830.
Step 9: Fe-coproporphyrin III <=> Heme. Reaction R11522.

Histidine biosynthesis, PRPP => histidine (module M00026, partly present)
Step 1: 5-Phospho-alpha-D-ribose 1-diphosphate <=> 1-(5-Phospho-D-ribosyl)-ATP. 1-(5-Phospho-D-ribosyl)-ATP + Diphosphate <=> ATP + 5-Phospho-alpha-D-ribose 1-diphosphate (R01071, EC 2.4.2.17). Catalysed by ATP phosphoribosyltransferase: CDL62_05740.
Step 2: 1-(5-Phospho-D-ribosyl)-ATP <=> Phosphoribosyl-AMP. Reaction R04035.
Step 3: Phosphoribosyl-AMP <=> 5-(5-Phospho-D-ribosylaminoformimino)-1-(5-phosphoribosyl)-imidazole-4-carboxamide. Reaction R04037.
Step 4: 5-(5-Phospho-D-ribosylaminoformimino)-1-(5-phosphoribosyl)-imidazole-4-carboxamide <=> N-(5'-Phospho-D-1'-ribulosylformimino)-5-amino-1-(5''-phospho-D-ribosyl)-4-imidazolecarboxamide. Reaction R04640.
Step 5: N-(5'-Phospho-D-1'-ribulosylformimino)-5-amino-1-(5''-phospho-D-ribosyl)-4-imidazolecarboxamide <=> D-erythro-1-(Imidazol-4-yl)glycerol 3-phosphate. N-(5'-Phospho-D-1'-ribulosylformimino)-5-amino-1-(5''-phospho-D-ribosyl)-4-imidazolecarboxamide + L-Glutamine <=> D-erythro-1-(Imidazol-4-yl)glycerol 3-phosphate + 1-(5'-Phosphoribosyl)-5-amino-4-imidazolecarboxamide + L-Glutamate (R04558, EC 4.3.2.10). Catalysed by imidazole glycerol-phosphate synthase subunit HisF: CDL62_04745; imidazole glycerol-phosphate synthase subunit HisH: hisH (CDL62_04735).
Step 6: D-erythro-1-(Imidazol-4-yl)glycerol 3-phosphate <=> 3-(Imidazol-4-yl)-2-oxopropyl phosphate. D-erythro-1-(Imidazol-4-yl)glycerol 3-phosphate <=> 3-(Imidazol-4-yl)-2-oxopropyl phosphate + H2O (R03457, EC 4.2.1.19). Catalysed by imidazoleglycerol-phosphate dehydratase / histidinol-phosphatase: CDL62_05720.
Step 7: 3-(Imidazol-4-yl)-2-oxopropyl phosphate <=> L-Histidinol phosphate. L-Histidinol phosphate + 2-Oxoglutarate <=> 3-(Imidazol-4-yl)-2-oxopropyl phosphate + L-Glutamate (R03243, EC 2.6.1.9). Catalysed by histidinol-phosphate aminotransferase: hisC (CDL62_05730).
Step 8: L-Histidinol phosphate <=> L-Histidinol. L-Histidinol phosphate + H2O <=> L-Histidinol + Orthophosphate (R03013, EC 3.1.3.15). Catalysed by imidazoleglycerol-phosphate dehydratase / histidinol-phosphatase: CDL62_05720; histidinol-phosphatase (PHP family): CDL62_16090.
Step 9: L-Histidinol <=> L-Histidinal. L-Histidinol + NAD+ <=> L-Histidinal + NADH + H+ (R03012, EC 1.1.1.23). Catalysed by histidinol dehydrogenase: hisD (CDL62_05735).
Step 10: L-Histidinal <=> L-Histidine. L-Histidinal + H2O + NAD+ <=> L-Histidine + NADH + H+ (R01163, EC 1.1.1.23). Catalysed by histidinol dehydrogenase: hisD.

Menaquinone biosynthesis, chorismate (+ polyprenyl-PP) => menaquinol (module M00116, partly present)
Step 1: Chorismate <=> Isochorismate (R01717, EC 5.4.4.2). Catalysed by isochorismate synthase: CDL62_12105.
Step 2: Isochorismate <=> 2-Succinyl-5-enolpyruvyl-6-hydroxy-3-cyclohexene-1-carboxylate. Isochorismate + 2-Oxoglutarate <=> 2-Succinyl-5-enolpyruvyl-6-hydroxy-3-cyclohexene-1-carboxylate + CO2 (R08165, EC 2.2.1.9). Catalysed by 2-succinyl-5-enolpyruvyl-6-hydroxy-3-cyclohexene-1-carboxylate synthase: menD (CDL62_12100).
Step 3: 2-Succinyl-5-enolpyruvyl-6-hydroxy-3-cyclohexene-1-carboxylate <=> (1R,6R)-6-Hydroxy-2-succinylcyclohexa-2,4-diene-1-carboxylate. Reaction R08166.
Step 4: (1R,6R)-6-Hydroxy-2-succinylcyclohexa-2,4-diene-1-carboxylate <=> 2-Succinylbenzoate. 2-Succinylbenzoate + H2O <=> (1R,6R)-6-Hydroxy-2-succinylcyclohexa-2,4-diene-1-carboxylate (R04031, EC 4.2.1.113). Catalysed by o-succinylbenzoate synthase: menC (CDL62_13065).
Step 5: 2-Succinylbenzoate <=> 2-Succinylbenzoyl-CoA. ATP + 2-Succinylbenzoate + CoA <=> AMP + Diphosphate + 2-Succinylbenzoyl-CoA (R04030, EC 6.2.1.26). Catalysed by o-succinylbenzoate---CoA ligase: CDL62_13140.
Step 6: 2-Succinylbenzoyl-CoA <=> 1,4-Dihydroxy-2-naphthoyl-CoA. 2-Succinylbenzoyl-CoA <=> 1,4-Dihydroxy-2-naphthoyl-CoA + H2O (R07263, EC 4.1.3.36). Catalysed by naphthoate synthase: CDL62_12095.
Step 7: 1,4-Dihydroxy-2-naphthoyl-CoA <=> 1,4-Dihydroxy-2-naphthoate. Reaction R07262.
Step 8: 1,4-Dihydroxy-2-naphthoate + all-trans-Polyprenyl diphosphate <=> Demethylmenaquinol. all-trans-Polyprenyl diphosphate + 1,4-Dihydroxy-2-naphthoate <=> Demethylmenaquinol + Diphosphate + CO2 (R10757, EC 2.5.1.74). Catalysed by 1,4-dihydroxy-2-naphthoate polyprenyltransferase: CDL62_13075.
Step 9: Demethylmenaquinol <=> Menaquinol. Demethylmenaquinol + S-Adenosyl-L-methionine <=> Menaquinol + S-Adenosyl-L-homocysteine (R09736, EC 2.1.1.163). Catalysed by demethylmenaquinone methyltransferase / 2-methoxy-6-polyprenyl-1,4-benzoquinol methylase: CDL62_11840.

Methionine biosynthesis, aspartate => homoserine => methionine (module M00017, partly present)
Step 1: L-Aspartate <=> 4-Phospho-L-aspartate. Reaction R00480 (CDL62_04115, CDL62_05235, CDL62_01900), as in step 1 of module M00527.
Step 2: 4-Phospho-L-aspartate <=> L-Aspartate 4-semialdehyde. Reaction R02291 (CDL62_09365), as in step 2 of module M00527.
Step 3: L-Aspartate 4-semialdehyde <=> L-Homoserine. L-Homoserine + NAD+ <=> L-Aspartate 4-semialdehyde + NADH + H+ (R01773, EC 1.1.1.3). Catalysed by homoserine dehydrogenase: CDL62_02875; bifunctional aspartokinase / homoserine dehydrogenase 1: CDL62_01900. Alternatively: L-Homoserine + NADP+ <=> L-Aspartate 4-semialdehyde + NADPH + H+ (R01775, EC 1.1.1.3). Catalysed by homoserine dehydrogenase: CDL62_02875; bifunctional aspartokinase / homoserine dehydrogenase 1: CDL62_01900.
Step 4: L-Homoserine <=> O-Succinyl-L-homoserine. Succinyl-CoA + L-Homoserine <=> CoA + O-Succinyl-L-homoserine (R01777, EC 2.3.1.46). Catalysed by homoserine O-succinyltransferase/O-acetyltransferase: CDL62_10105.
Step 5: O-Succinyl-L-homoserine <=> L-Cystathionine. Reaction R03260.
Step 6: From the product of step 3: L-Homoserine <=> O-Phospho-L-homoserine. Reaction R01771.
Step 7: O-Phospho-L-homoserine <=> L-Cystathionine. Reaction R13363.
Step 8: L-Cystathionine <=> L-Homocysteine. L-Cystathionine + H2O <=> L-Homocysteine + Ammonia + Pyruvate (R01286, EC 4.4.1.13). Catalysed by cysteine-S-conjugate beta-lyase: CDL62_17225.
Step 9: L-Homocysteine <=> L-Methionine. 5-Methyltetrahydrofolate + L-Homocysteine <=> Tetrahydrofolate + L-Methionine (R00946, EC 2.1.1.13). Catalysed by 5-methyltetrahydrofolate--homocysteine methyltransferase: CDL62_06775.

Siroheme biosynthesis, glutamyl-tRNA => siroheme (module M00846, partly present)
Step 1: L-Glutamyl-tRNA(Glu) <=> (S)-4-Amino-5-oxopentanoate. Reaction R04109 (CDL62_00280), as in step 2 of module M00121.
Step 2: (S)-4-Amino-5-oxopentanoate <=> 5-Aminolevulinate. Reaction R02272 (hemL), as in step 3 of module M00121.
Step 3: 5-Aminolevulinate <=> Porphobilinogen. Reaction R00036 (CDL62_00265), as in step 4 of module M00121.
Step 4: Porphobilinogen <=> Hydroxymethylbilane. Reaction R00084 (CDL62_00275), as in step 5 of module M00121.
Step 5: Hydroxymethylbilane <=> Uroporphyrinogen III. Reaction R03165 (CDL62_00270, CDL62_08190, cobA), as in step 6 of module M00121.
Step 6: Uroporphyrinogen III <=> Precorrin 2. 2 S-Adenosyl-L-methionine + Uroporphyrinogen III <=> 2 S-Adenosyl-L-homocysteine + Precorrin 2 (R03194, EC 2.1.1.107). Catalysed by uroporphyrinogen III methyltransferase / synthase: cobA.
Step 7: Precorrin 2 <=> Sirohydrochlorin. Precorrin 2 + NAD+ <=> Sirohydrochlorin + NADH + H+ (R03947, EC 1.3.1.76). Catalysed by precorrin-2 dehydrogenase: CDL62_02850.
Step 8: Sirohydrochlorin <=> Siroheme. Reaction R02864.

Thiamine biosynthesis, prokaryotes, AIR (+ DXP/tyrosine) => TMP/TPP (module M00127, partly present)
Step 1: Sulfur-carrier protein <=> Adenylyl-[sulfur-carrier protein]. Reaction R07459.
Step 2: Adenylyl-[sulfur-carrier protein] <=> Thiocarboxy-[sulfur-carrier protein]. Reaction R07461.
Step 3: New starting compound: L-Tyrosine <=> Iminoglycine. L-Tyrosine + S-Adenosyl-L-methionine + Reduced acceptor <=> Iminoglycine + 4-Cresol + 5'-Deoxyadenosine + L-Methionine + Acceptor (R10246, EC 4.1.99.19). Catalysed by 2-iminoacetate synthase: CDL62_01520, thiH (CDL62_13035).
Step 4: 1-Deoxy-D-xylulose 5-phosphate + Iminoglycine + Thiocarboxy-[sulfur-carrier protein] <=> 2-[(2R,5Z)-2-Carboxy-4-methylthiazol-5(2H)-ylidene]ethyl phosphate. 1-Deoxy-D-xylulose 5-phosphate + Iminoglycine + Thiocarboxy-[sulfur-carrier protein] <=> 2-[(2R,5Z)-2-Carboxy-4-methylthiazol-5(2H)-ylidene]ethyl phosphate + Sulfur-carrier protein + 2 H2O (R10247, EC 2.8.1.10). Catalysed by thiazole synthase: CDL62_13030.
Step 5: 2-[(2R,5Z)-2-Carboxy-4-methylthiazol-5(2H)-ylidene]ethyl phosphate <=> 2-(2-Carboxy-4-methylthiazol-5-yl)ethyl phosphate. Reaction R09977.
Step 6: New starting compound: Aminoimidazole ribotide <=> 4-Amino-2-methyl-5-(phosphooxymethyl)pyrimidine. Aminoimidazole ribotide + S-Adenosyl-L-methionine <=> 4-Amino-2-methyl-5-(phosphooxymethyl)pyrimidine + 5'-Deoxyadenosine + L-Methionine + Formate + CO (R03472, EC 4.1.99.17). Catalysed by phosphomethylpyrimidine synthase: CDL62_13010.
Step 7: 4-Amino-2-methyl-5-(phosphooxymethyl)pyrimidine <=> 4-Amino-5-hydroxymethyl-2-methylpyrimidine diphosphate. ATP + 4-Amino-2-methyl-5-(phosphooxymethyl)pyrimidine <=> ADP + 4-Amino-5-hydroxymethyl-2-methylpyrimidine diphosphate (R04509, EC 2.7.4.7). Catalysed by hydroxymethylpyrimidine/phosphomethylpyrimidine kinase: CDL62_13020.
Step 8: 4-Amino-5-hydroxymethyl-2-methylpyrimidine diphosphate + 2-(2-Carboxy-4-methylthiazol-5-yl)ethyl phosphate <=> Thiamin monophosphate. 4-Amino-5-hydroxymethyl-2-methylpyrimidine diphosphate + 2-(2-Carboxy-4-methylthiazol-5-yl)ethyl phosphate <=> Thiamin monophosphate + Diphosphate + CO2 (R10712, EC 2.5.1.3). Catalysed by thiamine-phosphate pyrophosphorylase: CDL62_13015, CDL62_13025.
Step 9: Thiamin monophosphate <=> Thiamin diphosphate. ATP + Thiamin monophosphate <=> ADP + Thiamin diphosphate (R00617, EC 2.7.4.16). Catalysed by thiamine-monophosphate kinase: thiL (CDL62_10485), thiL (CDL62_16875).

Pimeloyl-ACP biosynthesis, BioC-BioH pathway, malonyl-ACP => pimeloyl-ACP (module M00572, partly present)
Step 1: Malonyl-[acyl-carrier protein] <=> Malonyl-[acp] methyl ester. Reaction R09543.
Step 2: Malonyl-[acp] methyl ester <=> 3-Ketoglutaryl-[acp] methyl ester. Malonyl-[acp] methyl ester + Malonyl-[acyl-carrier protein] <=> 3-Ketoglutaryl-[acp] methyl ester + CO2 + Acyl-carrier protein (R10115, EC 2.3.1.179). Catalysed by 3-oxoacyl-[acyl-carrier-protein] synthase II: fabF.
Step 3: 3-Ketoglutaryl-[acp] methyl ester <=> 3-Hydroxyglutaryl-[acp] methyl ester. 3-Ketoglutaryl-[acp] methyl ester + NADPH + H+ <=> 3-Hydroxyglutaryl-[acp] methyl ester + NADP+ (R10116, EC 1.1.1.100). Catalysed by 3-oxoacyl-[acyl-carrier protein] reductase: CDL62_16135, fabG, CDL62_17730.
Step 4: 3-Hydroxyglutaryl-[acp] methyl ester <=> Enoylglutaryl-[acp] methyl ester. Reaction R10117.
Step 5: Enoylglutaryl-[acp] methyl ester <=> Glutaryl-[acp] methyl ester. Enoylglutaryl-[acp] methyl ester + NADPH + H+ <=> Glutaryl-[acp] methyl ester + NADP+ (R10118, EC 1.3.1.10). Catalysed by enoyl-[acyl-carrier protein] reductase I: CDL62_13515.
Step 6: Glutaryl-[acp] methyl ester <=> 3-Ketopimeloyl-[acp] methyl ester. Glutaryl-[acp] methyl ester + Malonyl-[acyl-carrier protein] <=> 3-Ketopimeloyl-[acp] methyl ester + CO2 + Acyl-carrier protein (R10119, EC 2.3.1.179). Catalysed by 3-oxoacyl-[acyl-carrier-protein] synthase II: fabF.
Step 7: 3-Ketopimeloyl-[acp] methyl ester <=> 3-Hydroxypimeloyl-[acp] methyl ester. 3-Ketopimeloyl-[acp] methyl ester + NADPH + H+ <=> 3-Hydroxypimeloyl-[acp] methyl ester + NADP+ (R10120, EC 1.1.1.100). Catalysed by 3-oxoacyl-[acyl-carrier protein] reductase: CDL62_16135, fabG, CDL62_17730.
Step 8: 3-Hydroxypimeloyl-[acp] methyl ester <=> Enoylpimeloyl-[acp] methyl ester. Reaction R10121.
Step 9: Enoylpimeloyl-[acp] methyl ester <=> Pimeloyl-[acyl-carrier protein] methyl ester. Enoylpimeloyl-[acp] methyl ester + NADPH + H+ <=> Pimeloyl-[acyl-carrier protein] methyl ester + NADP+ (R10122, EC 1.3.1.10). Catalysed by enoyl-[acyl-carrier protein] reductase I: CDL62_13515.
Step 10: Pimeloyl-[acyl-carrier protein] methyl ester <=> Pimeloyl-[acyl-carrier protein]. Reaction R09725.

Arginine biosynthesis, glutamate => acetylcitrulline => arginine (module M00845, partly present)
Step 1: L-Glutamate <=> N-Acetyl-L-glutamate. Reaction R00259.
Step 2: N-Acetyl-L-glutamate <=> N-Acetyl-L-glutamate 5-phosphate. ATP + N-Acetyl-L-glutamate <=> ADP + N-Acetyl-L-glutamate 5-phosphate (R02649, EC 2.7.2.8). Catalysed by acetylglutamate kinase: argB (CDL62_05580).
Step 3: N-Acetyl-L-glutamate 5-phosphate <=> N-Acetyl-L-glutamate 5-semialdehyde. N-Acetyl-L-glutamate 5-semialdehyde + Orthophosphate + NADP+ <=> N-Acetyl-L-glutamate 5-phosphate + NADPH + H+ (R03443, EC 1.2.1.38). Catalysed by N-acetyl-gamma-glutamyl-phosphate reductase: CDL62_05615.
Step 4: N-Acetyl-L-glutamate 5-semialdehyde <=> N-Acetylornithine. N-Acetylornithine + 2-Oxoglutarate <=> N-Acetyl-L-glutamate 5-semialdehyde + L-Glutamate (R02283, EC 2.6.1.11). Catalysed by acetylornithine/N-succinyldiaminopimelate aminotransferase: CDL62_05610.
Step 5: N-Acetylornithine + Carbamoyl phosphate <=> N-Acetyl-L-citrulline. Reaction R07245.
